Cardiolipin Biosynthesis CL(i-12:0/a-17:0/a-15:0/i-20:0)[rac] (SMP0546632)

Organism: Bos taurus
Category: Metabolite Pathway / Metabolic
Propagated by homology from SMP0367154

Description
Cardiolipin (CL) is an important component of the inner mitochondrial membrane where it constitutes about 20% of the total lipid composition. It is essential for the optimal function of numerous enzymes that are involved in mitochondrial energy metabolism (Wikipedia). Cardiolipin biosynthesis occurs mainly in the mitochondria, but there also exists an alternative synthesis route for CDP-diacylglycerol that takes place in the endoplasmic reticulum. This second route may supplement this pathway. All membrane-localized enzymes are coloured dark green in the image. First, dihydroxyacetone phosphate (or glycerone phosphate) from glycolysis is used by the cytosolic enzyme glycerol-3-phosphate dehydrogenase [NAD(+)] to synthesize sn-glycerol 3-phosphate. Second, the mitochondrial outer membrane enzyme glycerol-3-phosphate acyltransferase esterifies an acyl-group to the sn-1 position of sn-glycerol 3-phosphate to form 1-acyl-sn-glycerol 3-phosphate (lysophosphatidic acid or LPA). Third, the enzyme 1-acyl-sn-glycerol-3-phosphate acyltransferase converts LPA into phosphatidic acid (PA or 1,2-diacyl-sn-glycerol 3-phosphate) by esterifying an acyl-group to the sn-2 position of the glycerol backbone. PA is then transferred to the inner mitochondrial membrane to continue cardiolipin synthesis. Fourth, magnesium-dependent phosphatidate cytidylyltransferase catalyzes the conversion of PA into CDP-diacylglycerol. Fifth, CDP-diacylglycerol--glycerol-3-phosphate 3-phosphatidyltransferase synthesizes phosphatidylglycerophosphate (PGP). Sixth, phosphatidylglycerophosphatase and protein-tyrosine phosphatase dephosphorylates PGP to form phosphatidylglycerol (PG). Last, cardiolipin synthase catalyzes the synthesis of cardiolipin by transferring a phosphatidyl group from a second CDP-diacylglycerol to PG. It requires a divalent metal cation cofactor.

Reactions among these elements
1. Dihydroxyacetone phosphate + NADH => Glycerol 3-phosphate + NAD; catalyst: Glycerol-3-phosphate dehydrogenase [NAD(+)], cytoplasmic (GPD1)
2. Isododecanoyl-CoA + Glycerol 3-phosphate => Coenzyme A + LysoPA(i-12:0/0:0); catalyst: Glycerol-3-phosphate acyltransferase
3. LysoPA(i-12:0/0:0) + Anteisoheptadecanoyl-CoA => PA(i-12:0/a-17:0) + Coenzyme A; catalyst: 1-Acyl-sn-glycerol-3-phosphate acyltransferase epsilon
4. Cytidine triphosphate + PA(i-12:0/a-17:0) => Pyrophosphate + CDP-DG(i-12:0/a-17:0); catalyst: Phosphatidate cytidylyltransferase 2
5. CDP-DG(i-12:0/a-17:0) + Glycerol 3-phosphate => PGP(i-12:0/a-17:0) + Cytidine monophosphate; catalyst: CDP-diacylglycerol--glycerol-3-phosphate 3-phosphatidyltransferase, mitochondrial

Proteins
Glycerol-3-phosphate dehydrogenase [NAD(+)], cytoplasmic (GPD1, Q5EA88); Phosphatidate cytidylyltransferase 2 (CDS2, A0JNC1); CDP-diacylglycerol--glycerol-3-phosphate 3-phosphatidyltransferase, mitochondrial (PGS1, Q2KJ28)

Metabolites
Anteisoheptadecanoyl-CoA; CDP-DG(a-15:0/i-20:0); CDP-DG(i-12:0/a-17:0); Cytidine monophosphate; Cytidine triphosphate; Dihydroxyacetone phosphate; Glycerol 3-phosphate; Isododecanoyl-CoA; LysoPA(i-12:0/0:0); NAD; NADH; PA(i-12:0/a-17:0); PG(16:0/16:0); PGP(i-12:0/a-17:0)

References
PMID 16305752, PMID 16276094, PMID 19393038